Glycosaminoglycan degradation in Porphyromonas gingivalis (strain ATCC 33277 / DSM 20709 / JCM 12257)
Subsystem of Path2Models BMID000000141833, a genome-scale metabolic model of Porphyromonas gingivalis (strain ATCC 33277 / DSM 20709 / JCM 12257). It holds 2 reactions and 1 gene.
The model assigns no subsystems; reactions are grouped by the KEGG pathway of their KEGG reaction, so a group may be only a fragment of its pathway. Arrows are two-way because the pipeline did not curate directions.

1. R07809_c (MNXR17571_i), EC 3.2.1.52
   H2O + MNXM9280 ⇌ N-acetyl-D-galactosamine + MNXM9325  (intracellular)
   Genes: PGN_RS00185

2. R07810_c (MNXR17572_i), EC 3.2.1.52
   H2O + MNXM7904 ⇌ N-acetyl-D-galactosamine + MNXM9325  (intracellular)
   Genes: PGN_RS00185